One subsystem of CAG-269_sp904419495 (ParkinsonLab/Chicken_microbiome), a genome-scale metabolic model of an organism or community that the file does not name: 24 reactions and 5 genes.

1. 2,5-dioxopentanoate:NADP+ 5-oxidoreductase, EC 1.2.1.26
   H2O + NADP + 2,5-Dioxopentanoate <=> 2 H+ + NADPH + 2-Oxoglutarate  (cytosol)
   Genes: k141_285_1480_38

2. Acetaldehyde:NAD+ oxidoreductase, EC 1.2.1.5
   H2O + NAD + Acetaldehyde => 2 H+ + NADH + Acetate  (cytosol)
   Genes: k141_285_1507_44

3. 3-aminopropanal:NAD+ oxidoreductase, EC 1.2.1.5
   2 H+ + NADH + beta-Alanine <=> H2O + NAD + 3-Aminopropanal  (cytosol)
   Genes: k141_285_1507_44

4. D-Glyceraldehyde:NAD+ oxidoreductase, EC 1.2.1.3, 1.1.1.70
   H2O + NAD + D-Glyceraldehyde => 2 H+ + NADH + Glycerate  (cytosol)
   Genes: k141_285_1453_29

5. 4-Aminobutyraldehyde:NAD+ oxidoreductase, EC 1.2.1.3, 1.1.1.70
   H2O + NADP + 4-Aminobutanal => 2 H+ + NADPH + GABA  (cytosol)
   Genes: k141_285_1453_29

6. Propane-1,3-diol:NAD+ 1-oxidoreductase, EC 1.1.1.202
   H+ + NADH + Propanal <=> NAD + Optal  (cytosol)
   Genes: k141_456_376_1611 or k141_648_5800_4655

7. 4-aminobutanal:NAD+ 1-oxidoreductase, EC 1.2.1.3, 1.1.1.70
   H2O + NAD + 4-Aminobutanal => 2 H+ + NADH + GABA  (cytosol)
   Genes: k141_285_1453_29

8. Indole-3-acetaldehyde:NAD+ oxidoreductase, EC 1.2.1.3, 1.1.1.70
   H2O + NAD + Indoleacetaldehyde <=> 2 H+ + NADH + Indoleacetate  (cytosol)
   Genes: k141_285_1453_29

9. 2-Propyn-1-al:NAD+ oxidoreductase, EC 1.2.1.3, 1.1.1.70
   H2O + NAD + 2-Propyn-1-al <=> 2 H+ + NADH + Propynoate  (cytosol)
   Genes: k141_285_1453_29

10. D-Glucuronolactone:NAD+ oxidoreductase, EC 1.2.1.3, 1.1.1.70
   2 H2O + NAD + Glucurone => 3 H+ + NADH + D-Glucarate  (cytosol)
   Genes: k141_285_1453_29

11. 4-Trimethylammoniobutanal:NAD+ 1-oxidoreductase, EC 1.2.1.3, 1.1.1.70
   H2O + NAD + 4-Trimethylammoniobutanal <=> 2 H+ + NADH + gamma-butyrobetaine  (cytosol)
   Genes: k141_285_1453_29

12. 3,4-Dihydroxyphenylacetaldehyde:NAD+ oxidoreductase, EC 1.2.1.5
   H2O + NAD + Protocatechuatealdehyde <=> 2 H+ + NADH + Homoprotocatechuate  (cytosol)
   Genes: k141_285_1507_44

13. (S)-Methylmalonate semialdehyde:NAD+ oxidoreductase, EC 1.2.1.3, 1.1.1.70
   H2O + NAD + 3-Oxo-2-methylpropanoate <=> 2 H+ + NADH + Methylmalonate  (cytosol)
   Genes: k141_285_1453_29

14. Imidazole acetaldehyde:NAD+ oxidoreductase, EC 1.2.1.3, 1.1.1.70
   H2O + NAD + Imidazole acetaldehyde <=> 2 H+ + NADH + 4-Imidazoleacetate  (cytosol)
   Genes: k141_285_1453_29

15. 3alpha,7alpha-Dihydroxy-5beta-cholestan-26-al:NAD+ oxidoreductase, EC 1.2.1.3, 1.1.1.70
   H2O + NAD + 3alpha,7alpha-Dihydroxy-5beta-cholestan-26-al <=> 2 H+ + NADH + 3alpha,7alpha-Dihydroxy-5beta-cholestanate  (cytosol)
   Genes: k141_285_1453_29

16. 3,4-Dihydroxymandelaldehyde:NAD+ oxidoreductase, EC 1.2.1.5
   H2O + NAD + 3,4-Dihydroxymandelaldehyde <=> 2 H+ + NADH + Dihydroxymandelic acid  (cytosol)
   Genes: k141_285_1507_44

17. 3-Methoxy-4-hydroxyphenylglycolaldehyde:NAD+ oxidoreductase, EC 1.2.1.5
   H2O + NAD + 3-Methoxy-4-hydroxyphenylglycolaldehyde <=> 2 H+ + NADH + Vanillylmandelic acid  (cytosol)
   Genes: k141_285_1507_44

18. 5-Hydroxyindoleacetaldehyde:NAD+ oxidoreductase, EC 1.2.1.3, 1.1.1.70
   H2O + NAD + 5-Hydroxyindoleacetaldehyde <=> 2 H+ + NADH + 5-Hydroxyindoleacetate  (cytosol)
   Genes: k141_285_1453_29

19. N4-Acetylaminobutanal:NAD+ oxidoreductase, EC 1.2.1.3, 1.1.1.70
   H2O + NAD + N4-Acetylaminobutanal <=> 2 H+ + NADH + 4-Acetamidobutanoate  (cytosol)
   Genes: k141_285_1453_29

20. Chloroacetaldehyde:NAD+ oxidoreductase, EC 1.2.1.3, 1.1.1.70
   H2O + NAD + 2-Chloroethanal <=> 2 H+ + NADH + Chloroacetic acid  (cytosol)
   Genes: k141_285_1453_29

21. Aldehyde:NAD+ oxidoreductase, EC 1.2.1.3, 1.1.1.70
   H2O + NAD + Perillaldehyde <=> 2 H+ + NADH + Perillic acid  (cytosol)
   Genes: k141_285_1453_29

22. 1-octanal dehydrogenase (NAD+), EC 1.2.1.3, 1.1.1.70
   H2O + NAD + octanal <=> 2 H+ + NADH + octanoate  (cytosol)
   Genes: k141_285_1453_29

23. fatty aldehyde dehydrogenase, EC 1.2.1.3, 1.1.1.70
   H2O + NAD + 1-Octanal <=> 2 H+ + NADH + octanoate  (cytosol)
   Genes: k141_285_1453_29

24. 3-Butyn-1-al:NAD+ oxidoreductase, EC 1.2.1.3, 1.1.1.70
   H2O + NAD + 3-Butyn-1-al <=> 2 H+ + NADH + 3-Butynoate  (cytosol)
   Genes: k141_285_1453_29

Subsystem: ethanol degradation II